Methane metabolism in Weissella hellenica
Subsystem of 46256.0 (lanl/friendlyNets), a genome-scale metabolic model of Weissella hellenica. It holds 3 reactions and 2 genes.
The model file names no subsystems; reactions are grouped by the subsystem or pathway that their identifiers have in BiGG, VMH, KEGG or MetaCyc, so a group may be only a fragment of its pathway.

reaction | equation | compartment | EC | gene rule | PMID
D-fructose-1,6-bisphosphate D-glyceraldehyde-3-phosphate-lyase (glycerone-phosphate-forming) | D-fructose-1,6-bisphosphate ⇌ Glycerone-phosphate + Glyceraldehyde3-phosphate | cytosol | 4.1.2.13 | WP_042493034.1 | -
D-arabino-hex-3-ulose-6-phosphate isomerase | D-arabino-6-Phospho-hex-3-ulose ⇌ D-fructose-6-phosphate | cytosol | 5.3.1.27 | WP_042493587.1 | -
S-(hydroxymethyl)glutathione synthase | GSH + Formaldehyde ⇌ S-(Hydroxymethyl)glutathione | cytosol | 4.4.1.22 | - | -

Genes: WP_042493034.1, WP_042493587.1